One subsystem of YT_bin_21_pep (JianfengLiu1/Biohydrogen_GEMs_iMeta), a genome-scale metabolic model of an organism or community that the file does not name: 4 reactions and 2 genes.
The model file names no subsystems; reactions are grouped by the subsystem or pathway that their identifiers have in BiGG, VMH, KEGG or MetaCyc, so a group may be only a fragment of its pathway.

1. CELBt2
   Cellobiose [extracellular space] + H+ [extracellular space] -> Cellobiose [cytosol] + H+ [cytosol]
   Genes: YT_bin_21_GM000653

2. GLCAt2
   Alpha D-glucose [extracellular space] + H+ [extracellular space] -> Alpha D-glucose [cytosol] + H+ [cytosol]
   Genes: YT_bin_21_GM000653

3. D sorbitol transport in via proton symport
   H+ [extracellular space] + D-Sorbitol [extracellular space] -> H+ [cytosol] + D-Sorbitol [cytosol]
   Genes: YT_bin_21_GM000653
   MetaNetX MNXR104291

4. Major Facilitator(MFS) TCDB:2.A.1.14.6
   Sodium [extracellular space] + Phosphate [extracellular space] -> Sodium [cytosol] + Phosphate [cytosol]
   Genes: YT_bin_21_GM000626
   MetaNetX MNXR102849

Genes: YT_bin_21_GM000653, YT_bin_21_GM000626

Subsystem: Secondary transporters